One subsystem of Model Exported from COBRA Toolbox (hongzhonglu/yeast_GEM_multi_omics_analysis), a genome-scale metabolic model of Saccharomyces cerevisiae S288C: 18 reactions and 13 genes.

reaction | equation | compartment | EC | gene rule | PMID
2-deoxy-D-arabino-heptulosonate 7-phosphate synthetase | D-erythrose 4-phosphate + H2O + phosphoenolpyruvate => 7-phospho-2-dehydro-3-deoxy-D-arabino-heptonic acid + phosphate | cytoplasm | - | ARO3 or ARO4 | -
3-deoxy-D-arabino-heptulosonate 7-phosphate synthetase | D-erythrose 4-phosphate + H2O + phosphoenolpyruvate => 7-phospho-2-dehydro-3-deoxy-D-arabino-heptonic acid + phosphate | cytoplasm | - | ARO4 or ARO3 | -
3-dehydroquinate synthase | 7-phospho-2-dehydro-3-deoxy-D-arabino-heptonic acid => 3-dehydroquinate + phosphate | cytoplasm | - | ARO1 | -
3-dehydroquinate dehydratase | 3-dehydroquinate => 3-dehydroshikimate + H2O | cytoplasm | - | ARO1 | -
shikimate dehydrogenase | 3-dehydroshikimate + H+ + NADPH => NADP(+) + shikimate | cytoplasm | - | ARO1 | -
prephenate dehydrogenase (NADP) | NADP(+) + prephenate => 3-(4-hydroxyphenyl)pyruvate + carbon dioxide + NADPH | cytoplasm | - | TYR1 | -
shikimate kinase | ATP + shikimate => 3-phosphoshikimic acid + ADP + H+ | cytoplasm | - | ARO1 | -
3-phosphoshikimate 1-carboxyvinyltransferase | 3-phosphoshikimic acid + phosphoenolpyruvate => 5-O-(1-carboxyvinyl)-3-phosphoshikimic acid + phosphate | cytoplasm | - | ARO1 | -
chorismate synthase | 5-O-(1-carboxyvinyl)-3-phosphoshikimic acid => chorismate + phosphate | cytoplasm | - | ARO2 | -
anthranilate synthase | chorismate + L-glutamine => anthranilate + H+ + L-glutamate + pyruvate | cytoplasm | - | TRP2 and TRP3 | -
anthranilate phosphoribosyltransferase | anthranilate + PRPP => diphosphate + N-(5-phospho-beta-D-ribosyl)anthranilate | cytoplasm | - | TRP4 | -
phosphoribosylanthranilate isomerase | N-(5-phospho-beta-D-ribosyl)anthranilate => 1-(2-carboxyphenylamino)-1-deoxy-D-ribulose 5-phosphate | cytoplasm | - | TRP1 | -
indole-3-glycerol-phosphate synthase | 1-(2-carboxyphenylamino)-1-deoxy-D-ribulose 5-phosphate + H+ => 1-C-(indol-3-yl)glycerol 3-phosphate + carbon dioxide + H2O | cytoplasm | - | TRP3 | -
tryptophan synthase (indoleglycerol phosphate) | 1-C-(indol-3-yl)glycerol 3-phosphate + L-serine => glyceraldehyde 3-phosphate + H2O + L-tryptophan | cytoplasm | - | TRP5 | -
tryptophan transaminase | 2-oxoglutarate + L-tryptophan => indole-3-pyruvate + L-glutamate | cytoplasm | - | ARO8 | -
phenylalanine transaminase | 2-oxoglutarate + L-phenylalanine <=> keto-phenylpyruvate + L-glutamate | cytoplasm | - | ARO8 | -
chorismate mutase | chorismate => prephenate | cytoplasm | - | ARO7 | -
prephenate dehydratase | H+ + prephenate => carbon dioxide + H2O + keto-phenylpyruvate | cytoplasm | - | PHA2 | -

Subsystem: Phenylalanine, tyrosine and tryptophan biosynthesis